Heme synthesis in Hafnia alvei ATCC 51873
Subsystem of AGORA2 Hafnia alvei ATCC 51873, a genome-scale metabolic model of Hafnia alvei ATCC 51873, version 2.01. It holds 9 reactions and 8 genes.
Reactions are grouped by the subsystem they have in other AGORA2 strains.

1. Ferrochelatase, Cytosol (FCLTc)
   Fe2+ + Protoporphyrin → 2 proton + Protoheme  (cytoplasm)
   Genes: g.23113.CDS.1458

2. Heme O synthase (HEMEOS), EC 2.5.1.-
   Farnesyl diphosphate + Water + Protoheme → Heme O + Diphosphate  (cytoplasm)
   Genes: g.23113.CDS.1204

3. glutamate-1-semialdehyde aminotransferase (G1SAT), EC 5.4.3.8
   L-Glutamate 1-semialdehyde ⇌ 5-Amino-4-oxopentanoate  (cytoplasm)
   Genes: g.23113.CDS.2498

4. Porphobilinogen Synthase (PPBNGS), EC 4.2.1.24
   2 5-Amino-4-oxopentanoate → 2 Water + proton + Porphobilinogen  (cytoplasm)
   Genes: g.23113.CDS.596

5. Hydroxymethylbilane Synthase (HMBS), EC 2.5.1.61, 4.3.1.8
   Water + 4 Porphobilinogen → Hydroxymethylbilane + 4 Ammonium  (cytoplasm)
   Genes: g.23113.CDS.738

6. Uroporphyrinogen-Iii Synthase (UPP3S), EC 4.2.1.75
   Hydroxymethylbilane → Water + Uroporphyrinogen III  (cytoplasm)
   Genes: g.23113.CDS.71

7. Uroporphyrinogen Decarboxylase (Uroporphyrinogen Iii) (UPPDC1), EC 4.1.1.37
   4 proton + Uroporphyrinogen III → 4 Carbon dioxide + Coproporphyrinogen III  (cytoplasm)
   Genes: g.23113.CDS.25

8. Coproporphyrinogen Oxidase (O2 Required) (CPPPGO), EC 1.3.3.3
   Coproporphyrinogen III + 2 proton + O2 → 2 Carbon dioxide + 2 Water + Protoporphyrinogen IX  (cytoplasm)
   Genes: g.23113.CDS.3324

9. uroporphyrinogen decarboxylase (uroporphyrinogen I) (UPPDC2b), EC 4.1.1.37
   UroporphyrinogenI + 4 proton → 4 Carbon dioxide + Coproporphyrinogen I  (cytoplasm)
   Genes: g.23113.CDS.25